Carbon fixation in photosynthetic organisms - Bradyrhizobium sp. BWA-3-5
KEGG pathway brab00710
Organism: Bradyrhizobium sp. BWA-3-5 (Prokaryotes > Bacteria > Alphaproteobacteria > Bradyrhizobium)
Genes are placed on KEGG's reference pathway by orthology. The organism may not use every step.
Only part of this genome's gene assignments is listed here.
Class: Metabolism > Energy metabolism

[CAM (Crassulacean acid metabolism), dark (module M00168, complete in this genome)]
1. Phosphoenolpyruvate + CO2 => Oxaloacetate. Orthophosphate + Oxaloacetate <=> H2O + Phosphoenolpyruvate + CO2 (R00345, EC 4.1.1.31). Catalysed by phosphoenolpyruvate carboxylase: ppc (RX331_11290).
2. Oxaloacetate => (S)-Malate. (S)-Malate + NAD+ <=> Oxaloacetate + NADH + H+ (R00342, EC 1.1.1.37). Catalysed by malate dehydrogenase: mdh (RX331_01900).

[Reductive pentose phosphate cycle (Calvin cycle) (module M00165, partly present)]
1. CO2 + D-Ribulose 1,5-bisphosphate => 3-Phospho-D-glycerate. D-Ribulose 1,5-bisphosphate + CO2 + H2O <=> 2 3-Phospho-D-glycerate (R00024, EC 4.1.1.39). Catalysed by ribulose-bisphosphate carboxylase small chain: RX331_32610.
2. 3-Phospho-D-glycerate => 3-Phospho-D-glyceroyl phosphate. Reaction R01512.
3. 3-Phospho-D-glyceroyl phosphate => D-Glyceraldehyde 3-phosphate. D-Glyceraldehyde 3-phosphate + Orthophosphate + NAD+ <=> 3-Phospho-D-glyceroyl phosphate + NADH + H+ (R01061, EC 1.2.1.12). Catalysed by glyceraldehyde 3-phosphate dehydrogenase (phosphorylating): gap (RX331_34710).
4. D-Glyceraldehyde 3-phosphate <=> Glycerone phosphate (R01015, EC 5.3.1.1). Catalysed by triosephosphate isomerase (TIM): tpiA (RX331_18055).
5. D-Glyceraldehyde 3-phosphate + Glycerone phosphate => D-Fructose 1,6-bisphosphate. D-Fructose 1,6-bisphosphate <=> Glycerone phosphate + D-Glyceraldehyde 3-phosphate (R01068, EC 4.1.2.13). Catalysed by fructose-bisphosphate aldolase, class II: fba (RX331_32620), fba (RX331_34720).
6. D-Fructose 1,6-bisphosphate => D-Fructose 6-phosphate. D-Fructose 1,6-bisphosphate + H2O <=> D-Fructose 6-phosphate + Orthophosphate (R00762, EC 3.1.3.11). Catalysed by fructose-1,6-bisphosphatase II / sedoheptulose-1,7-bisphosphatase: glpX (RX331_20210).
7. D-Fructose 6-phosphate + D-Glyceraldehyde 3-phosphate => D-Erythrose 4-phosphate + D-Xylulose 5-phosphate. Reaction R01067.
8. D-Erythrose 4-phosphate + Glycerone phosphate => Sedoheptulose 1,7-bisphosphate. Sedoheptulose 1,7-bisphosphate <=> Glycerone phosphate + D-Erythrose 4-phosphate (R01829, EC 4.1.2.13). Catalysed by fructose-bisphosphate aldolase, class II: fba.
9. From the product of step 7: D-Erythrose 4-phosphate + D-Fructose 6-phosphate => Sedoheptulose 7-phosphate + D-Glyceraldehyde 3-phosphate. Reaction R08575.
10. From the product of step 8: Sedoheptulose 1,7-bisphosphate => Sedoheptulose 7-phosphate. Sedoheptulose 1,7-bisphosphate + H2O <=> Sedoheptulose 7-phosphate + Orthophosphate (R01845, EC 3.1.3.11, 3.1.3.37). Catalysed by fructose-1,6-bisphosphatase II / sedoheptulose-1,7-bisphosphatase: glpX.
11. Sedoheptulose 7-phosphate + D-Glyceraldehyde 3-phosphate => D-Ribose 5-phosphate + D-Xylulose 5-phosphate. Reaction R01641.
12. D-Ribose 5-phosphate <=> D-Ribulose 5-phosphate (R01056, EC 5.3.1.6). Catalysed by ribose 5-phosphate isomerase A: rpiA (RX331_22945).
13. From the product of step 11: D-Xylulose 5-phosphate => D-Ribulose 5-phosphate. Reaction R01529.
14. D-Ribulose 5-phosphate => D-Ribulose 1,5-bisphosphate. Reaction R01523.

[Further reactions]
  Pyruvate => Phosphoenolpyruvate. ATP + Pyruvate + Orthophosphate <=> AMP + Phosphoenolpyruvate + Diphosphate (R00206, EC 2.7.9.1). Catalysed by pyruvate, orthophosphate dikinase: ppdK (RX331_30835).

[Modules complete in this genome]
  CAM (Crassulacean acid metabolism), dark (M00168)
